One subsystem of agita_genomic (mishakula-group/Dechloromonas_agitata_GSM), a genome-scale metabolic model of an organism or community that the file does not name: 7 reactions and 7 genes.

1. L-serine ammonia-lyase, EC 4.3.1.19, 4.2.1.16
   L-Serine-c0 → Pyruvate-c0 + NH3-c0  (cytosol)
   Genes: NZ_KI912532_1_993246_991717
   KEGG R00220, R00223; MetaNetX MNXR104339

2. ATP:acetate phosphotransferase, EC 2.7.2.15, 2.7.2.1
   ATP-c0 + Acetate-c0 ⇌ ADP-c0 + Acetylphosphate-c0  (cytosol)
   Genes: NZ_KI912532_1_1583957_1585129 or NZ_KI912532_1_1933116_1931956 or NZ_KI912532_1_2188128_2186944
   KEGG R00315; MetaNetX MNXR95269

3. ATP:propanoate phosphotransferase, EC 2.7.2.15, 2.7.2.1
   ATP-c0 + Propionate ⇌ ADP-c0 + Propionyl phosphate-c0  (cytosol)
   Genes: NZ_KI912532_1_1583957_1585129 or NZ_KI912532_1_1933116_1931956 or NZ_KI912532_1_2188128_2186944
   KEGG R01353; MetaNetX MNXR106946

4. ATP:butanoate 1-phosphotransferase, EC 2.7.2.7, 2.7.2.1, 2.7.2.15, 2.7.2.14
   ATP-c0 + Butyrate ⇌ ADP-c0 + Butanoylphosphate-c0  (cytosol)
   Genes: NZ_KI912532_1_1583933_1585129 or NZ_KI912532_1_1933116_1931956 or NZ_KI912532_1_2188125_2186932
   KEGG R01688; MetaNetX MNXR107122

5. ATP:branched-chain-fatty-acid 1-phosphotransferase, EC 2.7.2.7, 2.7.2.1, 2.7.2.15, 2.7.2.14
   H+-c0 + ATP-c0 + Isobutyrate-c0 ⇌ ADP-c0 + 2-Methylpropionyl phosphate  (cytosol)
   Genes: NZ_KI912532_1_1583933_1585129 or NZ_KI912532_1_1933116_1931956 or NZ_KI912532_1_2188125_2186932
   KEGG R04002; MetaNetX MNXR108581

6. propanoyl-CoA:phosphate propanoyltransferase, EC 2.3.1.222
   Phosphate-c0 + Propionyl-CoA-c0 ⇌ CoA-c0 + Propionyl phosphate-c0  (cytosol)
   Genes: NZ_KI912532_1_2186892_2186341
   KEGG R00921; MetaNetX MNXR102416

7. L-threonine ammonia-lyase (2-oxobutanoate-forming), EC 4.3.1.19, 4.2.1.16
   L-Threonine-c0 → NH3-c0 + 2-Oxobutyrate-c0  (cytosol)
   Genes: NZ_KI912532_1_993246_991717
   KEGG R00996; MetaNetX MNXR104714

Subsystem: L-threonine degradation I